One carbon pool by folate - Klebsiella pneumoniae subsp. pneumoniae KPNIH29
KEGG pathway kpv00670
Organism: Klebsiella pneumoniae subsp. pneumoniae KPNIH29 (Prokaryotes > Bacteria > Enterobacteria > Klebsiella)
Genes are placed on KEGG's reference pathway by orthology. The organism may not use every step.
Only part of this genome's gene assignments is listed here.
Class: Metabolism > Metabolism of cofactors and vitamins

[Methionine degradation (module M00035, complete in this genome)]
1. L-Methionine => S-Adenosyl-L-methionine. Orthophosphate + Diphosphate + S-Adenosyl-L-methionine <=> ATP + L-Methionine + H2O (R00177, EC 2.5.1.6). Catalysed by S-adenosylmethionine synthetase: KPNIH29_22375.
2. S-Adenosyl-L-methionine => S-Adenosyl-L-homocysteine. S-Adenosyl-L-methionine + DNA cytosine <=> S-Adenosyl-L-homocysteine + 5-Methylcytosine in DNA (R04858, EC 2.1.1.37). Catalysed by DNA (cytosine-5)-methyltransferase 1: KPNIH29_17155, KPNIH29_26460.
3. S-Adenosyl-L-homocysteine => L-Homocysteine. S-Adenosyl-L-homocysteine + H2O <=> Adenosine + L-Homocysteine (R00192, EC 3.13.2.1). Catalysed by adenosylhomocysteinase: KPNIH29_17470.
4. L-Serine + L-Homocysteine => L-Cystathionine. L-Serine + L-Homocysteine <=> L-Cystathionine + H2O (R01290, EC 4.2.1.22). Catalysed by cystathionine beta-synthase: KPNIH29_22525.

[Betaine biosynthesis, choline => betaine (module M00555, complete in this genome)]
1. Choline => Betaine aldehyde. Choline + Acceptor <=> Betaine aldehyde + Reduced acceptor (R01025, EC 1.1.99.1). Catalysed by choline dehydrogenase: KPNIH29_07250.
2. Betaine aldehyde => Betaine. Betaine aldehyde + NAD+ + H2O <=> Betaine + NADH + 2 H+ (R02565, EC 1.2.1.8). Catalysed by betaine-aldehyde dehydrogenase: KPNIH29_07255. Alternatively: Betaine aldehyde + NADP+ + H2O <=> Betaine + NADPH + 2 H+ (R02566, EC 1.2.1.8). Catalysed by betaine-aldehyde dehydrogenase: KPNIH29_07255.

[C1-unit interconversion, prokaryotes (module M00140, partly present)]
1. Tetrahydrofolate <=> 5,10-Methylenetetrahydrofolate. 5,10-Methylenetetrahydrofolate + Glycine + H2O <=> Tetrahydrofolate + L-Serine (R00945, EC 2.1.2.1). Catalysed by glycine hydroxymethyltransferase: KPNIH29_19750.
2. 5,10-Methylenetetrahydrofolate <=> 5,10-Methenyltetrahydrofolate. 5,10-Methylenetetrahydrofolate + NADP+ <=> 5,10-Methenyltetrahydrofolate + NADPH (R01220, EC 1.5.1.5). Catalysed by methylenetetrahydrofolate dehydrogenase (NADP+) / methenyltetrahydrofolate cyclohydrolase: KPNIH29_06365.
3. 5,10-Methenyltetrahydrofolate <=> 10-Formyltetrahydrofolate. 5,10-Methenyltetrahydrofolate + H2O <=> 10-Formyltetrahydrofolate + H+ (R01655, EC 3.5.4.9). Catalysed by methylenetetrahydrofolate dehydrogenase (NADP+) / methenyltetrahydrofolate cyclohydrolase: KPNIH29_06365.
4. 10-Formyltetrahydrofolate <=> Tetrahydrofolate. Reaction R00943.

[Further reactions]
- L-Cystathionine => L-Cysteine. L-Cystathionine + H2O <=> L-Cysteine + Ammonia + 2-Oxobutanoate (R01001, EC 4.4.1.1). Catalysed by cystathionine gamma-lyase: KPNIH29_22530.
- 5-Methyltetrahydrofolate <=> Tetrahydrofolate. 5-Methyltetrahydrofolate + L-Homocysteine <=> Tetrahydrofolate + L-Methionine (R00946, EC 2.1.1.13). Catalysed by 5-methyltetrahydrofolate--homocysteine methyltransferase: metH (KPNIH29_01280).
- Tetrahydrofolate <=> 5,10-Methylenetetrahydrofolate. [Protein]-S8-aminomethyldihydrolipoyllysine + Tetrahydrofolate <=> Dihydrolipoylprotein + 5,10-Methylenetetrahydrofolate + Ammonia (R04125, EC 2.1.2.10). Catalysed by glycine cleavage system T protein (aminomethyltransferase): gcvT (KPNIH29_22180).
- 5,10-Methylenetetrahydrofolate <=> Dihydrofolate. dUMP + 5,10-Methylenetetrahydrofolate <=> Dihydrofolate + dTMP (R02101, EC 2.1.1.45). Catalysed by thymidylate synthase: KPNIH29_21605.
- Dihydrofolate <=> Tetrahydrofolate. Tetrahydrofolate + NAD+ <=> Dihydrofolate + NADH + H+ (R00936, EC 1.5.1.3). Catalysed by dihydrofolate reductase: folA (KPNIH29_04035); dihydromonapterin reductase / dihydrofolate reductase: KPNIH29_12055; dihydrofolate reductase (trimethoprim resistance protein): KPNIH29_26440.
- Dihydrofolate <=> Tetrahydrofolate. Tetrahydrofolate + NADP+ <=> Dihydrofolate + NADPH + H+ (R00939, EC 1.5.1.3). Catalysed by dihydrofolate reductase: folA; dihydromonapterin reductase / dihydrofolate reductase: KPNIH29_12055; dihydrofolate reductase (trimethoprim resistance protein): KPNIH29_26440.
- 5,10-Methylenetetrahydrofolate => 5-Methyltetrahydrofolate. 5-Methyltetrahydrofolate + NAD+ <=> 5,10-Methylenetetrahydrofolate + NADH + H+ (R07168, EC 1.5.1.54). Catalysed by methylenetetrahydrofolate reductase (NADH): metF (KPNIH29_00445).
- 5,10-Methenyltetrahydrofolate => Folinic acid. Folinic acid <=> 5,10-Methenyltetrahydrofolate + H2O (R02300, EC 2.1.2.10). Catalysed by glycine cleavage system T protein (aminomethyltransferase): gcvT.
- Folinic acid => 5,10-Methenyltetrahydrofolate. ATP + Folinic acid + H+ <=> ADP + Orthophosphate + 5,10-Methenyltetrahydrofolate (R02301, EC 6.3.3.2). Catalysed by 5-formyltetrahydrofolate cyclo-ligase: KPNIH29_22210.
- 5,10-Methenyltetrahydrofolate => Tetrahydrofolate. 5'-Phosphoribosylglycinamide + 5,10-Methenyltetrahydrofolate + H2O <=> 5'-Phosphoribosyl-N-formylglycinamide + Tetrahydrofolate (R04326, EC 2.1.2.2). Catalysed by phosphoribosylglycinamide formyltransferase 1: purN (KPNIH29_19495).
- 10-Formyltetrahydrofolate => Tetrahydrofolate. 10-Formyltetrahydrofolate + H2O <=> Formate + Tetrahydrofolate (R00944, EC 3.5.1.10). Catalysed by formyltetrahydrofolate deformylase: KPNIH29_15995.
- 10-Formyltetrahydrofolate <=> Tetrahydrofolate. 10-Formyltetrahydrofolate + 5'-Phosphoribosylglycinamide <=> Tetrahydrofolate + 5'-Phosphoribosyl-N-formylglycinamide (R04325, EC 2.1.2.2). Catalysed by phosphoribosylglycinamide formyltransferase 1: purN.
- 10-Formyltetrahydrofolate <=> Tetrahydrofolate. 10-Formyltetrahydrofolate + 1-(5'-Phosphoribosyl)-5-amino-4-imidazolecarboxamide <=> Tetrahydrofolate + 1-(5'-Phosphoribosyl)-5-formamido-4-imidazolecarboxamide (R04560, EC 2.1.2.3). Catalysed by phosphoribosylaminoimidazolecarboxamide formyltransferase / IMP cyclohydrolase: purH (KPNIH29_01220).
- L-Homocysteine => L-Methionine. S-Methyl-L-methionine + L-Homocysteine <=> 2 L-Methionine (R11063, EC 2.1.1.10). Catalysed by homocysteine S-methyltransferase: KPNIH29_05460.
- Folate => Tetrahydrofolate. Tetrahydrofolate + 2 NAD+ <=> Folate + 2 NADH + 2 H+ (R00937, EC 1.5.1.3). Catalysed by dihydrofolate reductase: folA; dihydrofolate reductase (trimethoprim resistance protein): KPNIH29_26440.
- Folate => Tetrahydrofolate. Tetrahydrofolate + 2 NADP+ <=> Folate + 2 NADPH + 2 H+ (R00940, EC 1.5.1.3). Catalysed by dihydrofolate reductase: folA; dihydrofolate reductase (trimethoprim resistance protein): KPNIH29_26440.
- Folate <=> Dihydrofolate. Dihydrofolate + NAD+ <=> Folate + NADH + H+ (R02235, EC 1.5.1.3). Catalysed by dihydrofolate reductase: folA; dihydrofolate reductase (trimethoprim resistance protein): KPNIH29_26440.
- Folate <=> Dihydrofolate. Dihydrofolate + NADP+ <=> Folate + NADPH + H+ (R02236, EC 1.5.1.3). Catalysed by dihydrofolate reductase: folA; dihydrofolate reductase (trimethoprim resistance protein): KPNIH29_26440.

[Other genes on the map]
- KPNIH29_22170: glycine dehydrogenase [K00281; EC 1.4.4.2]
- KPNIH29_04440: dihydrolipoamide dehydrogenase [K00382; EC 1.8.1.4]
- KPNIH29_22175: glycine cleavage system protein H [K02437]

[Modules complete in this genome]
- Tetrahydrofolate biosynthesis, GTP => THF (M00126)
- Methionine degradation (M00035)
- Cysteine biosynthesis, homocysteine + serine => cysteine (M00338)
- Betaine biosynthesis, choline => betaine (M00555)
- Glycine cleavage system (M00621)
